# Cardiolipin Biosynthesis CL(22:6(4Z,7Z,10Z,13Z,16Z,19Z)/18:2(9Z,12Z)/14:0/20:3(11Z,14Z,17Z)) (SMP0705800)

Organism: Rattus norvegicus
Category: Metabolite Pathway / Metabolic

## Description
Cardiolipin (CL) is an important component of the inner mitochondrial membrane where it constitutes about 20% of the total lipid composition. It is essential for the optimal function of numerous enzymes that are involved in mitochondrial energy metabolism (Wikipedia). Cardiolipin biosynthesis occurs mainly in the mitochondria, but there also exists an alternative synthesis route for CDP-diacylglycerol that takes place in the endoplasmic reticulum. This second route may supplement this pathway. All membrane-localized enzymes are coloured dark green in the image. First, dihydroxyacetone phosphate (or glycerone phosphate) from glycolysis is used by the cytosolic enzyme glycerol-3-phosphate dehydrogenase [NAD(+)] to synthesize sn-glycerol 3-phosphate. Second, the mitochondrial outer membrane enzyme glycerol-3-phosphate acyltransferase esterifies an acyl-group to the sn-1 position of sn-glycerol 3-phosphate to form 1-acyl-sn-glycerol 3-phosphate (lysophosphatidic acid or LPA). Third, the enzyme 1-acyl-sn-glycerol-3-phosphate acyltransferase converts LPA into phosphatidic acid (PA or 1,2-diacyl-sn-glycerol 3-phosphate) by esterifying an acyl-group to the sn-2 position of the glycerol backbone. PA is then transferred to the inner mitochondrial membrane to continue cardiolipin synthesis. Fourth, magnesium-dependent phosphatidate cytidylyltransferase catalyzes the conversion of PA into CDP-diacylglycerol. Fifth, CDP-diacylglycerol--glycerol-3-phosphate 3-phosphatidyltransferase synthesizes phosphatidylglycerophosphate (PGP). Sixth, phosphatidylglycerophosphatase and protein-tyrosine phosphatase dephosphorylates PGP to form phosphatidylglycerol (PG). Last, cardiolipin synthase catalyzes the synthesis of cardiolipin by transferring a phosphatidyl group from a second CDP-diacylglycerol to PG. It requires a divalent metal cation cofactor.

## References
PMID 15057822, PMID 22673903, PMID 15489334, PMID 15632090